Alternate Carbon Metabolism in an organism or community that the file does not name
Subsystem of iEcDH1_1363 (pascalaldo/bigg_models_data), a genome-scale metabolic model of an organism or community that the file does not name. It holds 196 reactions and 179 genes.
The model file names no subsystems; reactions are grouped by the subsystem or pathway that their identifiers have in BiGG, VMH, KEGG or MetaCyc, so a group may be only a fragment of its pathway.

reaction | equation | compartment | EC | gene rule | PMID
3HCINNMH: 3-hydroxycinnamate hydroxylase | 3-hydroxycinnamic acid + H+ + Nicotinamide adenine dinucleotide - reduced + O2 => 2,3-dihydroxicinnamic acid + H2O + Nicotinamide adenine dinucleotide | cytosol | 1.14.13.127 | EcDH1_3259 | -
DHCINDO: 2,3-dihydroxycinnamate 1,2-dioxygenase | 2,3-dihydroxicinnamic acid + O2 => H+ + 2-hydroxy-6-ketononatrienedioate | cytosol | 1.13.11.16 | EcDH1_3258 | -
HKNTDH: 2-hydroxy-6-ketononotrienedioate hydrolase | H2O + 2-hydroxy-6-ketononatrienedioate => Fumarate + H+ + 2-Oxopent-4-enoate | cytosol | 3.7.1.14 | EcDH1_3257 | -
OP4ENH: 2-oxopent-4-enoate hydratase | H2O + 2-Oxopent-4-enoate => 4-Hydroxy-2-oxopentanoate | cytosol | 4.2.1.80 | EcDH1_3256 | -
HOPNTAL: 4-hydroxy-2-oxopentanoate aldolase | 4-Hydroxy-2-oxopentanoate => Acetaldehyde + Pyruvate | cytosol | 4.1.2, 4.1.2.n4, 4.1.3.39 | EcDH1_3254 | -
ALDD2x: aldehyde dehydrogenase (acetaldehyde, NAD) | Acetaldehyde + H2O + Nicotinamide adenine dinucleotide => Acetate + 2 H+ + Nicotinamide adenine dinucleotide - reduced | cytosol | 1.2.1.3, 1.2.1.5 | EcDH1_2346 | -
ALDD2y: aldehyde dehydrogenase (acetaldehyde, NADP) | Acetaldehyde + H2O + Nicotinamide adenine dinucleotide phosphate => Acetate + 2 H+ + Nicotinamide adenine dinucleotide phosphate - reduced | cytosol | 1.2.1.-, 1.2.1.4, 1.2.1.5 | EcDH1_0120 | -
DDPGALA: 2-dehydro-3-deoxy-6-phosphogalactonate aldolase | 2-Dehydro-3-deoxy-D-galactonate 6-phosphate <=> Glyceraldehyde 3-phosphate + Pyruvate | cytosol | 4.1.2.21, 4.1.2.55 | EcDH1_0010 | -
TGBPA: Tagatose-bisphosphate aldolase | D-Tagatose 1,6-biphosphate <=> Dihydroxyacetone phosphate + Glyceraldehyde 3-phosphate | cytosol | 4.1.2.40 | (EcDH1_0573 and EcDH1_0568) or (EcDH1_1562 and EcDH1_1561) | -
FCLPA: L-fuculose 1-phosphate aldolase | L-Fuculose 1-phosphate <=> Dihydroxyacetone phosphate + L-Lactaldehyde | cytosol | 4.1.2.17 | EcDH1_0950 or EcDH1_0888 | -
G3PD2: glycerol-3-phosphate dehydrogenase (NADP) | Glycerol 3-phosphate + Nicotinamide adenine dinucleotide phosphate <=> Dihydroxyacetone phosphate + H+ + Nicotinamide adenine dinucleotide phosphate - reduced | cytosol | 1.1.1.94 | EcDH1_0097 | -
RMPA: Rhamnulose-1-phosphate aldolase | L-Rhamnulose 1-phosphate <=> Dihydroxyacetone phosphate + L-Lactaldehyde | cytosol | 4.1.2.19 | EcDH1_4082 | -
LCADi: lactaldehyde dehydrogenase | H2O + L-Lactaldehyde + Nicotinamide adenine dinucleotide => 2 H+ + L-Lactate + Nicotinamide adenine dinucleotide - reduced | cytosol | 1.2.1.22 | EcDH1_2230 | -
LCARS: lacaldehyde reductase (S-propane-1,2-diol forming) | H+ + L-Lactaldehyde + Nicotinamide adenine dinucleotide - reduced <=> (S)-Propane-1,2-diol + Nicotinamide adenine dinucleotide | cytosol | 1.1.1.77 | EcDH1_0889 | -
MCITL2: methylisocitrate lyase | methylisocitrate <=> Pyruvate + Succinate | cytosol | 4.1.3.30 | EcDH1_3275 | -
PPCSCT: Propanoyl-CoA: succinate CoA-transferase | Propanoyl-CoA + Succinate => Propionate (n-C3:0) + Succinyl-CoA | cytosol | 2.8.3.1 | EcDH1_0773 | -
ACCOAL: acetate-CoA ligase (ADP-forming) | ATP + Coenzyme A + Propionate (n-C3:0) => ADP + Phosphate + Propanoyl-CoA | cytosol | 6.2.1.13 | EcDH1_3923 | -
MCITS: 2-methylcitrate synthase | H2O + Oxaloacetate + Propanoyl-CoA => 2-Methylcitrate + Coenzyme A + H+ | cytosol | 2.3.3.5 | EcDH1_3273 | -
MCITD: 2-methylcitrate dehydratase | 2-Methylcitrate => cis-2-Methylaconitate + H2O | cytosol | 4.2.1.79 | EcDH1_3272 | -
MICITDr: 2-methylisocitrate dehydratase | cis-2-Methylaconitate + H2O <=> methylisocitrate | cytosol | 4.2.1.99 | EcDH1_3484 | -
PTA2: Phosphate acetyltransferase | Phosphate + Propanoyl-CoA => Coenzyme A + Propanoyl phosphate | cytosol | 2.3.1.222, 2.3.1.8 | EcDH1_1359 | -
PPAKr: Propionate kinase | ADP + Propanoyl phosphate <=> ATP + Propionate (n-C3:0) | cytosol | 2.7.2.15 | EcDH1_0588 | -
MMM: Methylmalonyl-CoA mutase | Succinyl-CoA => (S)-Methylmalonyl-CoA | cytosol | - | EcDH1_0776 | -
MMCD: Methylmalonyl-CoA decarboxylase | H+ + (S)-Methylmalonyl-CoA => CO2 + Propanoyl-CoA | cytosol | 4.1.1.41, 4.1.1.9 | EcDH1_0774 | -
MMM2: Methylmalonyl CoA mutase | Succinyl-CoA => R Methylmalonyl CoA | cytosol | 5.4.99.2 | EcDH1_0776 | -
3HPPPNH: 3-(3-hydroxy-phenyl)propionate hydroxylase | 3-(3-hydroxy-phenyl)propionate + H+ + Nicotinamide adenine dinucleotide - reduced + O2 => 3-(2,3-Dihydroxyphenyl)propanoate + H2O + Nicotinamide adenine dinucleotide | cytosol | 1.14.13.127 | EcDH1_3259 | -
HPPPNDO: 2,3-dihydroxypheylpropionate 1,2-dioxygenase | 3-(2,3-Dihydroxyphenyl)propanoate + O2 => H+ + 2-Hydroxy-6-oxonona-2,4-diene-1,9-dioate | cytosol | 1.13.11.16 | EcDH1_3258 | -
HKNDDH: 2-hydroxy-6-ketonona-2,4-dienedioic acid hydrolase | H2O + 2-Hydroxy-6-oxonona-2,4-diene-1,9-dioate => H+ + 2-Oxopent-4-enoate + Succinate | cytosol | 3.7.1.14 | EcDH1_3257 | -
A5PISO: arabinose-5-phosphate isomerase | D-Ribulose 5-phosphate <=> D-Arabinose 5-phosphate | cytosol | 5.3.1.13 | EcDH1_0510 or EcDH1_0981 | -
AAMYL: alpha-amylase | 1,4-alpha-D-glucan => Maltohexaose | cytosol | - | EcDH1_1719 | -
AMALT4: Amylomaltase (maltohexaose) | Maltose + Maltohexaose => D-Glucose + Maltoheptaose | cytosol | 2.4.1.25 | EcDH1_0297 | -
GLCATr: D-glucose O-acetyltransferase | Acetyl-CoA + D-Glucose <=> 6-Acetyl-D-glucose + Coenzyme A | cytosol | 2.3.1.79 | EcDH1_3151 | -
XYLI2: xylose isomerase | D-Glucose <=> D-Fructose | cytosol | 5.3.1.5 | EcDH1_0145 | -
HEX7: hexokinase (D-fructose:ATP) | ATP + D-Fructose => ADP + D-Fructose 6-phosphate + H+ | cytosol | 2.7.1.1, 2.7.1.4 | EcDH1_3214 | -
ALLULPE: Allulose 6-phosphate epimerase | Allulose 6-phosphate <=> D-Fructose 6-phosphate | cytosol | 5.1.3, 5.1.3.- | EcDH1_3906 | -
F6PP: D-fructose 6-phosphate phosphatase | D-Fructose 6-phosphate + H2O => D-Fructose + Phosphate | cytosol | - | EcDH1_2820 | -
M1PD: mannitol-1-phosphate 5-dehydrogenase | D-Mannitol 1-phosphate + Nicotinamide adenine dinucleotide <=> D-Fructose 6-phosphate + H+ + Nicotinamide adenine dinucleotide - reduced | cytosol | 1.1.1.17 | EcDH1_0106 | -
MAN6PI: mannose-6-phosphate isomerase | D-Mannose 6-phosphate <=> D-Fructose 6-phosphate | cytosol | 5.3.1.8 | EcDH1_2030 | -
SBTPD: sorbitol-6-phosphate dehydrogenase | Nicotinamide adenine dinucleotide + D-Sorbitol 6-phosphate <=> D-Fructose 6-phosphate + H+ + Nicotinamide adenine dinucleotide - reduced | cytosol | 1.1.1.140 | EcDH1_0984 | -
MLTG5: Maltodextrin glucosidase (maltoheptaose) | H2O + Maltoheptaose => D-Glucose + Maltohexaose | cytosol | 3.2.1.20 | EcDH1_3206 | -
MLTG4: Maltodextrin glucosidase (maltohexaose) | H2O + Maltohexaose => D-Glucose + Maltopentaose | cytosol | 3.2.1.20 | EcDH1_3206 | -
AMALT3: Amylomaltase (maltopentaose) | Maltose + Maltopentaose => D-Glucose + Maltohexaose | cytosol | 2.4.1.25 | EcDH1_0297 | -
MLTP2: Maltodextrin phosphorylase (maltohexaose) | Maltohexaose + Phosphate <=> D-Glucose 1-phosphate + Maltopentaose | cytosol | 2.4.1.1 | EcDH1_0296 | -
MLTP1: Maltodextrin phosphorylase (maltopentaose) | Maltopentaose + Phosphate <=> D-Glucose 1-phosphate + Maltotetraose | cytosol | 2.4.1.1 | EcDH1_0296 | -
MLTP3: Maltodextrin phosphorylase (maltoheptaose) | Maltoheptaose + Phosphate <=> D-Glucose 1-phosphate + Maltohexaose | cytosol | 2.4.1.1 | EcDH1_0296 | -
PGMT: phosphoglucomutase | D-Glucose 1-phosphate <=> D-Glucose 6-phosphate | cytosol | 5.4.2.2, 5.4.2.5, 5.4.2.8 | EcDH1_0994 or EcDH1_2949 | -
FRULYSDG: Fructoselysine phosphate deglycase | fructoselysine Phosphate + H2O <=> D-Glucose 6-phosphate + L-Lysine | cytosol | - | EcDH1_0341 | -
TRE6PS: alpha,alpha-trehalose-phosphate synthase (UDP-forming) | D-Glucose 6-phosphate + UDPglucose => H+ + alpha,alpha'-Trehalose 6-phosphate + UDP | cytosol | 2.4.1.15 | EcDH1_1746 | -
TRE6PH: trehalose-6-phosphate hydrolase | H2O + alpha,alpha'-Trehalose 6-phosphate => D-Glucose 6-phosphate + D-Glucose | cytosol | 3.2.1.122, 3.2.1.93 | EcDH1_3755 | -
TRE6PP: trehalose-phosphatase | H2O + alpha,alpha'-Trehalose 6-phosphate => Phosphate + Trehalose | cytosol | 3.1.3.12 | EcDH1_1745 | -
TREH: alpha,alpha-trehalase | H2O + Trehalose => 2 D-Glucose | cytosol | 3.2.1.28 | EcDH1_0194 | -
UGLT: UDPglucose--hexose-1-phosphate uridylyltransferase | alpha-D-Galactose 1-phosphate + UDPglucose <=> D-Glucose 1-phosphate + UDPgalactose | cytosol | 2.7.7.12 | EcDH1_2884 | -
UDPG4E: UDPglucose 4-epimerase | UDPglucose <=> UDPgalactose | cytosol | 5.1.3.2 | EcDH1_2883 | -
AMALT2: Amylomaltase (maltotetraose) | Maltose + Maltotetraose => D-Glucose + Maltopentaose | cytosol | 2.4.1.25 | EcDH1_0297 | -
MLTG3: Maltodextrin glucosidase (maltopentaose) | H2O + Maltopentaose => D-Glucose + Maltotetraose | cytosol | 3.2.1.20, 3.2.1.74 | EcDH1_3206 | -
MLTG2: Maltodextrin glucosidase (maltotetraose) | H2O + Maltotetraose => D-Glucose + Maltotriose | cytosol | - | EcDH1_3206 | -
AMALT1: Amylomaltase (maltotriose) | Maltose + Maltotriose => D-Glucose + Maltotetraose | cytosol | 2.4.1.25 | EcDH1_0297 | -
MLTG1: Maltodextrin glucosidase (maltotriose) | H2O + Maltotriose => D-Glucose + Maltose | cytosol | 3.2.1.20 | EcDH1_3206 | -
MALTATr: maltose O-acetyltransferase | Acetyl-CoA + Maltose <=> Acetyl-maltose + Coenzyme A | cytosol | 2.3.1.79 | EcDH1_3151 | -
AAMYLpp: alpha-amylase (periplasm) | 1,4-alpha-D-glucan => Maltohexaose | periplasm | - | EcDH1_0139 | -
AB6PGH: Arbutin 6-phosphate glucohydrolase | Arbutin 6-phosphate + H2O => D-Glucose 6-phosphate + Hydroquinone | cytosol | 3.2.1.86 | EcDH1_0791 | -
ACM6PH: N-acetylmuramate 6-phosphate hydrolase | N-acetylmuramate 6-phosphate + H2O => N-Acetyl-D-glucosamine 6-phosphate + D-Lactate | cytosol | 4.2.1.126 | EcDH1_1233 | -
AGDC: N-acetylglucosamine-6-phosphate deacetylase | N-Acetyl-D-glucosamine 6-phosphate + H2O => Acetate + D-Glucosamine 6-phosphate | cytosol | 3.5.1.25 | EcDH1_2960 | -
G6PDA: glucosamine-6-phosphate deaminase | D-Glucosamine 6-phosphate + H2O => D-Fructose 6-phosphate + Ammonium | cytosol | 3.5.99.6 | EcDH1_2959 | -
AMANAPEr: N-acetylmannosamine 6-phosphate epimerase | N-Acetyl-D-mannosamine 6-phosphate <=> N-Acetyl-D-glucosamine 6-phosphate | cytosol | 5.1.3.9 | EcDH1_0483 | -
ACNML: N-Acetylneuraminate lyase | N-Acetylneuraminate => N-Acetyl-D-mannosamine + Pyruvate | cytosol | 4.1.3.3 | EcDH1_0481 | -
AMANK: N-acetyl-D-mannosamine kinase | N-Acetyl-D-mannosamine + ATP => N-Acetyl-D-mannosamine 6-phosphate + ADP + H+ | cytosol | 2.7.1.60 | EcDH1_0484 | -
ADNUC: adenosine hydrolase | Adenosine + H2O => Adenine + D-Ribose | cytosol | 3.2.2.1, 3.2.2.7, 3.2.2.8 | EcDH1_3569 | -
RBK: ribokinase | ATP + D-Ribose => ADP + H+ + alpha-D-Ribose 5-phosphate | cytosol | 2.7.1.15 | EcDH1_4215 | -
PPM: phosphopentomutase | alpha-D-Ribose 1-phosphate <=> alpha-D-Ribose 5-phosphate | cytosol | 5.4.2, 5.4.2.2, 5.4.2.7 | EcDH1_0333 or EcDH1_3615 | -
R5PP: ribose 5-phosphate phosphatase | H2O + alpha-D-Ribose 5-phosphate => Phosphate + D-Ribose | cytosol | - | EcDH1_2820 | -
ALCD19: alcohol dehydrogenase (glycerol) | D-Glyceraldehyde + H+ + Nicotinamide adenine dinucleotide - reduced <=> Glycerol + Nicotinamide adenine dinucleotide | cytosol | 1.1.1.21, 1.1.1.72 | EcDH1_3250 | -
GLYCDx: Glycerol dehydrogenase | Glycerol + Nicotinamide adenine dinucleotide => Dihydroxyacetone + H+ + Nicotinamide adenine dinucleotide - reduced | cytosol | 1.1.1.6 | EcDH1_4040 | -
DHAPT: Dihydroxyacetone phosphotransferase | Dihydroxyacetone + Phosphoenolpyruvate => Dihydroxyacetone phosphate + Pyruvate | cytosol | 2.7.1.121 | EcDH1_2448 and EcDH1_2449 and EcDH1_2450 and EcDH1_1246 and EcDH1_1245 | -
GLYK: glycerol kinase | ATP + Glycerol => ADP + Glycerol 3-phosphate + H+ | cytosol | 2.7.1.30 | EcDH1_4059 | -
G3PT: glycerol-3-phosphatase | Glycerol 3-phosphate + H2O => Glycerol + Phosphate | cytosol | 3.1.3.2, 3.1.3.21 | EcDH1_2820 | -
ALDD19xr: aldehyde dehydrogenase (phenylacetaldehyde, NAD) | H2O + Nicotinamide adenine dinucleotide + Phenylacetaldehyde <=> 2 H+ + Nicotinamide adenine dinucleotide - reduced + Phenylacetic acid | cytosol | 1.2.1.39, 1.2.1.5 | EcDH1_2260 | -
PACCOAL: phenylacetate-CoA ligase | ATP + Coenzyme A + Phenylacetic acid => AMP + Phenylacetyl-CoA + Diphosphate | cytosol | 6.2.1.30 | EcDH1_2247 | -
PACCOAE: ring 1,2-phenylacetyl-CoA epoxidase (NADPH) | H+ + Nicotinamide adenine dinucleotide phosphate - reduced + O2 + Phenylacetyl-CoA => H2O + Nicotinamide adenine dinucleotide phosphate + Ring 1,2-epoxyphenylacetyl-CoA | cytosol | - | paaA and EcDH1_2256 and EcDH1_2255 and EcDH1_2254 and EcDH1_2253 | -
REPHACCOAI: ring 1,2-epoxyphenylacetyl-CoA isomerase (oxepin-CoA forming) | Ring 1,2-epoxyphenylacetyl-CoA <=> 2-oxepin-2(3H)-ylideneacetyl-CoA | cytosol | - | EcDH1_2251 | -
OXCOAHDH: oxepin-CoA hydrolase/ 3-oxo-5,6-dehydrosuberyl-CoA semialdehyde dehydrogenase (NADP+) | 2-oxepin-2(3H)-ylideneacetyl-CoA + 2 H2O + Nicotinamide adenine dinucleotide phosphate => 3-oxo-5,6-dehydrosuberyl-CoA + 2 H+ + Nicotinamide adenine dinucleotide phosphate - reduced | cytosol | - | EcDH1_2258 | -
OXDHCOAT: 3-oxo-5,6-dehydrosuberyl-CoA thiolase | 3-oxo-5,6-dehydrosuberyl-CoA + Coenzyme A => 2,3-dehydroadipyl-CoA + Acetyl-CoA | cytosol | 2.3.1.223 | EcDH1_2251 and EcDH1_2248 | -
DHACOAH: 2,3-dehydroadipyl-CoA hydratase | 2,3-dehydroadipyl-CoA + H2O <=> (3S)-3-Hydroxyadipyl-CoA | cytosol | 4.2.1.17 | EcDH1_2252 | -
HADPCOADH3: 3-hydroxyadipyl-CoA dehydrogenase (NAD+) | (3S)-3-Hydroxyadipyl-CoA + Nicotinamide adenine dinucleotide <=> H+ + Nicotinamide adenine dinucleotide - reduced + 3-Oxoadipyl-CoA | cytosol | 1.1.1.157, 1.1.1.35 | EcDH1_2250 | -
ACACCT: acetyl-CoA:acetoacetyl-CoA transferase | Acetoacetate + Acetyl-CoA => Acetoacetyl-CoA + Acetate | cytosol | 2.8.3.8, 2.8.3.9 | EcDH1_1437 and EcDH1_1436 | -
BUTCT: Acetyl-CoA:butyrate-CoA transferase | Acetyl-CoA + Butyrate (n-C4:0) => Acetate + Butanoyl-CoA | cytosol | 2.8.3.8 | EcDH1_1437 and EcDH1_1436 | -
HXCT: Acetyl-CoA:hexanoate-CoA transferase | Acetyl-CoA + Hexanoate (n-C6:0) => Acetate + Hexanoyl-CoA (n-C6:0CoA) | cytosol | 2.8.3.8 | EcDH1_1437 and EcDH1_1436 | -
ALDD3y: aldehyde dehydrogenase (propanal, NADP) | H2O + Nicotinamide adenine dinucleotide phosphate + Propanal => 2 H+ + Nicotinamide adenine dinucleotide phosphate - reduced + Propionate (n-C3:0) | cytosol | - | EcDH1_0120 | -
ALDD4: aldehyde dehydrogenase (butanal, NAD) | Butanal + H2O + Nicotinamide adenine dinucleotide => Butyrate (n-C4:0) + 2 H+ + Nicotinamide adenine dinucleotide - reduced | cytosol | - | - | -
ALLK: Allose kinase | D-Allose + ATP => ADP + D-Allose 6-phosphate + H+ | cytosol | 2.7.1.55 | EcDH1_3907 | -
ALLPI: Allose 6-phosphate isomerase | D-Allose 6-phosphate <=> Allulose 6-phosphate | cytosol | 5.3.1.6 | EcDH1_3901 | -
ALLTAMH: allantoate amidohydrolase | Allantoate + 2 H2O + 2 H+ => CO2 + 2 Ammonium + (-)-Ureidoglycolate | cytosol | 3.5.3.9 | EcDH1_3097 | -
URDGLYCD: ureidoglycolate dehydrogenase | Nicotinamide adenine dinucleotide + (-)-Ureidoglycolate => H+ + Nicotinamide adenine dinucleotide - reduced + Oxalureate | cytosol | 1.1.1.154, 1.1.1.350 | EcDH1_3096 | -
ALTRH: altronate hydrolase | D-Altronate => 2-Dehydro-3-deoxy-D-gluconate + H2O | cytosol | 4.2.1.7 | EcDH1_0610 | -
DDGLK: 2-dehydro-3-deoxygluconokinase | 2-Dehydro-3-deoxy-D-gluconate + ATP => 2-Dehydro-3-deoxy-D-gluconate 6-phosphate + ADP + H+ | cytosol | 2.7.1.178, 2.7.1.45 | EcDH1_0187 | -
ARAI: L-arabinose isomerase | L-Arabinose <=> L-Ribulose | cytosol | 5.3.1.4, 5.3.1.5 | EcDH1_3537 | -
RBK_L1: L-ribulokinase (L-ribulose) | ATP + L-Ribulose => ADP + H+ + L-Ribulose 5-phosphate | cytosol | 2.7.1.16 | EcDH1_3536 | -
RBP4E: L-ribulose-phosphate 4-epimerase | L-Ribulose 5-phosphate <=> D-Xylulose 5-phosphate | cytosol | 5.1.3.4 | EcDH1_3795 or EcDH1_0127 or EcDH1_3538 | -
ASCBPL: L-ascorbate 6-phosphate lactonase | L-ascorbate-6-phosphate + H2O => 3-keto-L-gulonate-6-phosphate + H+ | cytosol | 3.1.1, 3.1.1.- | EcDH1_3801 | -
KG6PDC: 3-keto-L-gulonate 6-phosphate decarboxylase | 3-keto-L-gulonate-6-phosphate + H+ => CO2 + L-Xylulose 5-phosphate | cytosol | 4.1.1.85 | EcDH1_3797 or EcDH1_0129 | -
X5PL3E: L-xylulose 5-phosphate 3-epimerase | L-Xylulose 5-phosphate => L-Ribulose 5-phosphate | cytosol | 5.-.-.-, 5.1.3.22 | EcDH1_3796 | -
CINNDO: Cinnamate dioxygenase | trans-Cinnamate + H+ + Nicotinamide adenine dinucleotide - reduced + O2 => cis-3-(3-carboxyethenyl)-3,5-cyclohexadiene-1,2-diol + Nicotinamide adenine dinucleotide | cytosol | 1.14.12.19 | EcDH1_1130 and EcDH1_1129 and EcDH1_1128 and EcDH1_1126 | -
DHCIND: 2,3-dihydroxycinnamate dehydrogenase | cis-3-(3-carboxyethenyl)-3,5-cyclohexadiene-1,2-diol + Nicotinamide adenine dinucleotide => 2,3-dihydroxicinnamic acid + H+ + Nicotinamide adenine dinucleotide - reduced | cytosol | 1.3.1.87 | EcDH1_1127 | -
CYTDH: Cytidine hydrolase | Cytidine + H2O => Cytosine + D-Ribose | cytosol | 3.2.2.3, 3.2.2.8 | EcDH1_1496 or EcDH1_2975 or EcDH1_3569 | -
DAPAL: 2,3-diaminopropionate amonnia lyase | 2,3-diaminopropionate + H2O => 2 Ammonium + Pyruvate | cytosol | 4.3.1.15 | EcDH1_0821 | -
DC6PH: diacetylchitobiose-6-phosphate hydrolase | diacetylchitobiose-6-phosphate + H2O => N-Acetyl-D-glucosamine 6-phosphate + N-Acetyl-D-glucosamine | cytosol | - | EcDH1_1908 | -
DHPTDNR: dihydropteridine reductase | 6,7-Dihydropteridine + 3 H+ + Nicotinamide adenine dinucleotide phosphate - reduced => Nicotinamide adenine dinucleotide phosphate + 5,6,7,8-tetrahydropteridine | cytosol | 1.5.1.34 | EcDH1_3051 | - Closed in the default model.
DHPTDNRN: dihydropteridine reductase (NADH) | 6,7-Dihydropteridine + 3 H+ + Nicotinamide adenine dinucleotide - reduced => Nicotinamide adenine dinucleotide + 5,6,7,8-tetrahydropteridine | cytosol | 1.5.1.34 | EcDH1_3051 | - Closed in the default model.
DKGLCNR1: 2,5-diketo-D-gluconate reductase | 2,5-diketo-D-gluconate + H+ + Nicotinamide adenine dinucleotide phosphate - reduced => 2-Dehydro-L-gulonate + Nicotinamide adenine dinucleotide phosphate | cytosol | - | EcDH1_3401 or EcDH1_0687 | -
2DGULRGx: 2-Dehydro-L-gulonate reductase to gluconate (NADH) | 2-Dehydro-L-gulonate + H+ + Nicotinamide adenine dinucleotide - reduced => D-Gluconate + Nicotinamide adenine dinucleotide | cytosol | - | EcDH1_0159 | -
5DGLCNR: 5-dehydro-D-gluconate reductase | 5-Dehydro-D-gluconate + H+ + Nicotinamide adenine dinucleotide phosphate - reduced <=> D-Gluconate + Nicotinamide adenine dinucleotide phosphate | cytosol | 1.1.1, 1.1.1.69 | EcDH1_3731 | -
GNK: gluconokinase | ATP + D-Gluconate => 6-Phospho-D-gluconate + ADP + H+ | cytosol | 2.7.1.12 | EcDH1_3729 or EcDH1_0278 | -
2DGULRGy: 2-Dehydro-L-gulonate reductase to gluconate (NADPH) | 2-Dehydro-L-gulonate + H+ + Nicotinamide adenine dinucleotide phosphate - reduced => D-Gluconate + Nicotinamide adenine dinucleotide phosphate | cytosol | - | EcDH1_0159 | -
2DGULRx: 2-dehydro-L-gulonate reductase (NADH) | 2-Dehydro-L-gulonate + H+ + Nicotinamide adenine dinucleotide - reduced => L-Idonate + Nicotinamide adenine dinucleotide | cytosol | - | EcDH1_0159 | -
IDOND: L-idonate 5-dehydrogenase | 5-Dehydro-D-gluconate + H+ + Nicotinamide adenine dinucleotide - reduced <=> L-Idonate + Nicotinamide adenine dinucleotide | cytosol | 1.1.1.264, 1.1.1.366 | EcDH1_3730 | -
2DGULRy: 2-dehydro-L-gulonate reductase (NADPH) | 2-Dehydro-L-gulonate + H+ + Nicotinamide adenine dinucleotide phosphate - reduced => L-Idonate + Nicotinamide adenine dinucleotide phosphate | cytosol | - | EcDH1_0159 | -
DKGLCNR2x: 2,5-diketo-D-gluconate reductase (NADH) | 2,5-diketo-D-gluconate + H+ + Nicotinamide adenine dinucleotide - reduced => 5-Dehydro-D-gluconate + Nicotinamide adenine dinucleotide | cytosol | - | EcDH1_0159 | -
IDOND2: L-indonate 5-dehydrogenase (NADP) | 5-Dehydro-D-gluconate + H+ + Nicotinamide adenine dinucleotide phosphate - reduced => L-Idonate + Nicotinamide adenine dinucleotide phosphate | cytosol | 1.1.1.264 | EcDH1_3730 | -
DKGLCNR2y: 2,5-diketo-D-gluconate reductase (NADPH) | 2,5-diketo-D-gluconate + H+ + Nicotinamide adenine dinucleotide phosphate - reduced => 5-Dehydro-D-gluconate + Nicotinamide adenine dinucleotide phosphate | cytosol | 1.1.1, 1.1.1.215 | EcDH1_0159 | -
DOGULNR: 2,3 dioxo-L-gulonate reductase | 2,3-Dioxo-L-gulonate + H+ + Nicotinamide adenine dinucleotide - reduced => 3-Dehydro-L-gulonate + Nicotinamide adenine dinucleotide | cytosol | 1.1.1.130 | EcDH1_0135 | -
3KGK: 3-keto-L-gulonate kinase | 3-Dehydro-L-gulonate + ATP => 3-keto-L-gulonate-6-phosphate + ADP + H+ | cytosol | 2.7.1.53 | EcDH1_0130 | -
DTARTD: D(-)-tartrate dehydratase | D-tartrate => H2O + Oxaloacetate | cytosol | 4.2.1.81 | EcDH1_2031 | -
FCI: L-fucose isomerase | L-Fucose <=> L-fuculose | cytosol | 5.3.1.3 | EcDH1_0886 | -
FCLK: L-fuculokinase | ATP + L-fuculose => ADP + L-Fuculose 1-phosphate + H+ | cytosol | 2.7.1.51 | EcDH1_0885 | -
FRUK: fructose-1-phosphate kinase | ATP + D-Fructose 1-phosphate => ADP + D-Fructose 1,6-bisphosphate + H+ | cytosol | 2.7.1.56 | EcDH1_1490 | -
FRULYSE: fructoselysine 3-epimerase | psicoselysine <=> fructoselysine | cytosol | - | EcDH1_0340 | -
FRULYSK: Fructoselysine Kinase | ATP + fructoselysine => ADP + fructoselysine Phosphate + H+ | cytosol | - | EcDH1_0339 | -
G2PP: glycerol-2-phosphate phosphatase | Glycerol 2-phosphate + H2O => Glycerol + Phosphate | cytosol | 3.1.3.19 | EcDH1_1135 | -
G2PPpp: glycerol 2-phosphate phosphatase (periplasmic) | Glycerol 2-phosphate + H2O => Glycerol + Phosphate | periplasm | 3.1.3.19 | EcDH1_3937 | -
GALCTD: galactarate dehydratase | D-Galactarate => 5-Dehydro-4-deoxy-D-glucarate + H2O | cytosol | 4.2.1.42 | EcDH1_0577 | -
GLCRAL: 5-dehydro-4-deoxyglucarate aldolase | 5-Dehydro-4-deoxy-D-glucarate => 2-Hydroxy-3-oxopropanoate + Pyruvate | cytosol | 4.1.2.20 | EcDH1_0579 | -
HPYRI: hydroxypyruvate isomerase | Hydroxypyruvate <=> 2-Hydroxy-3-oxopropanoate | cytosol | 5.3.1.22 | EcDH1_3104 | -
TRSARr: tartronate semialdehyde reductase | 2-Hydroxy-3-oxopropanoate + H+ + Nicotinamide adenine dinucleotide - reduced <=> (R)-Glycerate + Nicotinamide adenine dinucleotide | cytosol | 1.1.1, 1.1.1.60 | EcDH1_3103 or EcDH1_0580 | -
GALCTLO: L-galactonate oxidoreductase | L-Galactonate + Nicotinamide adenine dinucleotide => H+ + Nicotinamide adenine dinucleotide - reduced + D-Tagaturonate | cytosol | 1.1.1. | EcDH1_3639 | -
GUI2: glucuronate isomerase (D-galacturonate) | D-Galacturonate <=> D-Tagaturonate | cytosol | 5.3.1.12 | EcDH1_0609 | -
TAGURr: tagaturonate reductase | D-Altronate + Nicotinamide adenine dinucleotide <=> H+ + Nicotinamide adenine dinucleotide - reduced + D-Tagaturonate | cytosol | 1.1.1.58 | EcDH1_2125 | -
GALCTND: galactonate dehydratase | D-Galactonate => 2-Dehydro-3-deoxy-D-galactonate + H2O | cytosol | 4.2.1.140, 4.2.1.6 | EcDH1_0011 | -
DDGALK: 2-dehydro-3-deoxygalactonokinase | 2-Dehydro-3-deoxy-D-galactonate + ATP => 2-Dehydro-3-deoxy-D-galactonate 6-phosphate + ADP + H+ | cytosol | 2.7.1.178, 2.7.1.58 | EcDH1_0009 | -
GALM2pp: aldose-1-epimerase | beta D-Galactose => D-Galactose | periplasm | 5.1.3.3 | EcDH1_2886 | -
GALS3: a-galactosidase (melibiose) | H2O + Melibiose => D-Galactose + D-Glucose | cytosol | 3.2.1.22 | EcDH1_3873 | -
GALKr: galactokinase | ATP + D-Galactose <=> ADP + alpha-D-Galactose 1-phosphate + H+ | cytosol | 2.7.1.6 | EcDH1_1612 or EcDH1_2885 | -
GLCRD: glucarate dehydratase | D-Glucarate => 5-Dehydro-4-deoxy-D-glucarate + H2O | cytosol | 4.2.1.40 | EcDH1_0900 or EcDH1_0901 | -
GLTPD: Galactitol-1-phosphate dehydrogenase | Galactitol 1-phosphate + Nicotinamide adenine dinucleotide <=> H+ + Nicotinamide adenine dinucleotide - reduced + D-Tagatose 6-phosphate | cytosol | 1.1.1.251, 1.1.1. | EcDH1_1567 | -
PFK_2: Phosphofructokinase | ATP + D-Tagatose 6-phosphate => ADP + H+ + D-Tagatose 1,6-biphosphate | cytosol | 2.7.1.11, 2.7.1.144, 2.7.1.56 | EcDH1_4069 | -
GUI1: glucuronate isomerase (D-glucuronate) | D-Glucuronate <=> D-Fructuronate | cytosol | 5.3.1.12 | EcDH1_0609 | -
MANAO: Mannonate oxidoreductase | D-Mannonate + Nicotinamide adenine dinucleotide <=> D-Fructuronate + H+ + Nicotinamide adenine dinucleotide - reduced | cytosol | 1.1.1.57 | EcDH1_3674 | -
HPYRRx: Hydroxypyruvate reductase (NADH) | H+ + Hydroxypyruvate + Nicotinamide adenine dinucleotide - reduced => (R)-Glycerate + Nicotinamide adenine dinucleotide | cytosol | 1.1.1.26, 1.1.1.29, 1.1.1.81 | EcDH1_2612 or EcDH1_0159 | -
HPYRRy: Hydroxypyruvate reductase (NADPH) | H+ + Hydroxypyruvate + Nicotinamide adenine dinucleotide phosphate - reduced => (R)-Glycerate + Nicotinamide adenine dinucleotide phosphate | cytosol | 1.1.1, 1.1.1.79, 1.1.1.81 | EcDH1_2612 or EcDH1_0159 | -
LACZ: b-galactosidase | H2O + Lactose => D-Galactose + D-Glucose | cytosol | 3.2.1.108, 3.2.1.23 | EcDH1_3262 | -
LACZpp: b-galactosidase | H2O + Lactose => D-Galactose + D-Glucose | periplasm | 3.2.1.108, 3.2.1.23 | EcDH1_1525 | -
LYXI: Lyxose isomerase | L-Lyxose => L-Xylulose | cytosol | 5.3.1.- | EcDH1_4081 | -
XYLK2: L-xylulokinase | ATP + L-Xylulose => ADP + H+ + L-Xylulose 5-phosphate | cytosol | 2.7.1.53 | EcDH1_3536 or EcDH1_0130 | -
MALDDH: malate decarboxylating oxidoreductase (decarboxylating) | D-Malate + Nicotinamide adenine dinucleotide => CO2 + Nicotinamide adenine dinucleotide - reduced + Pyruvate | cytosol | 1.1.1.83 | EcDH1_1843 | -
MANPGH: 2-O-alpha-mannosyl-6-phosphate-D-glycerate hydrolase | H2O + 2(alpha-D-Mannosyl-6-phosphate)-D-glycerate => (R)-Glycerate + D-Mannose 6-phosphate | cytosol | 3.2.1.170 | EcDH1_2904 | -
MN6PP: mannose 6-phosphate phosphatase | H2O + D-Mannose 6-phosphate => D-Mannose + Phosphate | cytosol | - | EcDH1_2820 | -
HEX4: hexokinase (D-mannose:ATP) | ATP + D-Mannose => ADP + H+ + D-Mannose 6-phosphate | cytosol | 2.7.1.1, 2.7.1.7 | - | -
PMANM: phosphomannomutase | D-Mannose 1-phosphate <=> D-Mannose 6-phosphate | cytosol | 5.4.2.8 | EcDH1_1609 | -
MNNH: D-mannonate hydrolyase | D-Mannonate => 2-Dehydro-3-deoxy-D-gluconate + H2O | cytosol | 4.2.1.8 | EcDH1_3675 | -
OBTFL: 2-Oxobutanoate formate lyase | 2-Oxobutanoate + Coenzyme A => Formate + Propanoyl-CoA | cytosol | 2.3.1, 2.3.1.54 | ((EcDH1_2741 and EcDH1_2740) and EcDH1_1089) or (EcDH1_2741 and EcDH1_2740) or (EcDH1_2741 and EcDH1_0589) | -
FORCT: Formyl-CoA Transferase | Formyl-CoA + Oxalate <=> Formate + Oxalyl-CoA | cytosol | 2.8.3.16 | EcDH1_1283 | -
OXCDC: Oxalyl-CoA decarboxylase | H+ + Oxalyl-CoA => CO2 + Formyl-CoA | cytosol | 4.1.1.8 | EcDH1_1284 | -
PGLYCP: Phosphoglycolate phosphatase | 2-Phosphoglycolate + H2O => Glycolate + Phosphate | cytosol | 3.1.3.18 | EcDH1_0328 | -
GLYCTO2: Glycolate oxidase | Glycolate + Ubiquinone-8 => Glyoxylate + Ubiquinol-8 | cytosol | - | EcDH1_0717 and EcDH1_0719 and EcDH1_0718 | -
GLYCTO3: Glycolate oxidase | Glycolate + Menaquinone 8 => Glyoxylate + Menaquinol 8 | cytosol | - | EcDH1_0717 and EcDH1_0719 and EcDH1_0718 | -
GLYCTO4: Glycolate oxidase | 2-Demethylmenaquinone 8 + Glycolate => 2-Demethylmenaquinol 8 + Glyoxylate | cytosol | - | EcDH1_0717 and EcDH1_0719 and EcDH1_0718 | -
PHYTSpp: Phytase (periplasm) | 6 H2O + myo-Inositol hexakisphosphate => myo-Inositol + 6 Phosphate | periplasm | - | EcDH1_2663 | -
PPM2: phosphopentomutase 2 (deoxyribose) | 2-Deoxy-D-ribose 1-phosphate <=> 2-Deoxy-D-ribose 5-phosphate | cytosol | 5.4.2.7 | EcDH1_3615 | -
DRPA: deoxyribose-phosphate aldolase | 2-Deoxy-D-ribose 5-phosphate => Acetaldehyde + Glyceraldehyde 3-phosphate | cytosol | 4.1.2.4 | EcDH1_3617 | -
PPPNDO: Phenylpropanoate Dioxygenase | H+ + Nicotinamide adenine dinucleotide - reduced + O2 + Phenylpropanoate => cis-3-(3-carboxyethyl)-3,5-cyclohexadiene-1,2-diol + Nicotinamide adenine dinucleotide | cytosol | 1.14.12.19 | EcDH1_1130 and EcDH1_1129 and EcDH1_1128 and EcDH1_1126 | -
DHPPD: 2,3-dihydroxyphenylpropionate dehydrogenase | cis-3-(3-carboxyethyl)-3,5-cyclohexadiene-1,2-diol + Nicotinamide adenine dinucleotide => 3-(2,3-Dihydroxyphenyl)propanoate + H+ + Nicotinamide adenine dinucleotide - reduced | cytosol | 1.3.1.87 | EcDH1_1127 | -
R1PK: ribose 1-phosphokinase | ATP + alpha-D-Ribose 1-phosphate => ADP + H+ + D-Ribose 1,5-bisphosphate | cytosol | - | - | -
R15BPK: ribose-1,5-bisphosphokinase | ATP + D-Ribose 1,5-bisphosphate => ADP + 5-Phospho-alpha-D-ribose 1-diphosphate | cytosol | 2.7.4.23 | EcDH1_3897 | -
R5PPpp: ribose 5-phosphate phosphatase | H2O + alpha-D-Ribose 5-phosphate => Phosphate + D-Ribose | periplasm | - | EcDH1_3937 | -
RMI: L-rhamnose isomerase | L-Rhamnose <=> L-Rhamnulose | cytosol | 5.3.1.14 | EcDH1_4081 | -
RMK: rhamnulokinase | ATP + L-Rhamnulose => ADP + H+ + L-Rhamnulose 1-phosphate | cytosol | 2.7.1.5 | EcDH1_4080 | -
TARTD: L(+)-tartrate dehydratase | L-tartrate => H2O + Oxaloacetate | cytosol | 4.2.1.32 | EcDH1_0639 and ttdB | -
TAUDO: Taurine dioxygenase | 2-Oxoglutarate + O2 + Taurine => Aminoacetaldehyde + CO2 + H+ + Sulfite + Succinate | cytosol | 1.14.11.17 | EcDH1_3239 | -
TREHpp: alpha,alpha-trehalase (periplasm) | H2O + Trehalose => 2 D-Glucose | periplasm | 3.2.1.28 | EcDH1_2451 | -
UACGALPpp: UDP-N-acetyl-D-galactosamine pyrophosphohydrolase (periplasm) | H2O + UDP-N-acetyl-D-galactosamine => N-Acetyl-D-galactosamine 1-phosphate + 2 H+ + UMP | periplasm | 3.6.1.45 | EcDH1_3130 | -
ACGAL1PPpp: N-acetyl-D-galactosamine 1-phosphatase (periplasm) | N-Acetyl-D-galactosamine 1-phosphate + H2O => N-Acetyl-D-galactosamine + Phosphate | periplasm | 3.1.3.10 | - | -
UACGAMPpp: UDP-N-acetyl-D-glucosamine pyrophosphohydrolase (periplasm) | H2O + UDP-N-acetyl-D-glucosamine => N-Acetyl-D-glucosamine 1-phosphate + 2 H+ + UMP | periplasm | 3.6.1.45 | EcDH1_3130 | -
ACGAM1PPpp: N-acetyl-D-glucosamine 1-phosphatase (periplasm) | N-Acetyl-D-glucosamine 1-phosphate + H2O => N-Acetyl-D-glucosamine + Phosphate | periplasm | 3.1.3.10 | - | -
UDPGALPpp: UDPgalactose pyrophosphohydrolase | H2O + UDPgalactose => alpha-D-Galactose 1-phosphate + 2 H+ + UMP | periplasm | 3.6.1.45 | EcDH1_3130 | -
GAL1PPpp: D-galactose 1-phosphatase | alpha-D-Galactose 1-phosphate + H2O => D-Galactose + Phosphate | periplasm | 3.1.3.94 | EcDH1_2640 | -
UDPGPpp: UDPglucose pyrophosphohydrolase | H2O + UDPglucose => D-Glucose 1-phosphate + 2 H+ + UMP | periplasm | 3.6.1.45, 3.6.1.8, 3.6.1.9 | EcDH1_3130 | -
UGLCURPpp: UDP-D-glucuronate pyrophosphohydrolase (periplasm) | H2O + UDP-D-glucuronate => D-Glucuronate 1-phosphate + 2 H+ + UMP | periplasm | - | EcDH1_3130 | -
GUR1PPpp: Glucuronate 1-phosphate phosphatase (periplasm) | D-Glucuronate 1-phosphate + H2O => D-Glucuronate + Phosphate | periplasm | - | - | -
URIH: Uridine hydrolase | H2O + Uridine => D-Ribose + Uracil | cytosol | 3.2.2.3 | EcDH1_1496 or EcDH1_2975 or EcDH1_3569 | -
XYLI1: xylose isomerase | D-Xylose <=> D-Xylulose | cytosol | 5.3.1.5 | EcDH1_0145 | -
XYLK: xylulokinase | ATP + D-Xylulose => ADP + H+ + D-Xylulose 5-phosphate | cytosol | 2.7.1.17 | EcDH1_3536 or EcDH1_0146 | -
TAG1PK: D Tagatose 1 phosphate kinase | ATP + D-Tagatose-1-phosphate => ADP + H+ + D-Tagatose 1,6-biphosphate | cytosol | - | EcDH1_1919 | -
CHITPH: chitobiose-6-phosphate hydrolase | chitobiose-6-phosphate + H2O => N-Acetyl-D-glucosamine 6-phosphate + N-Acetyl-D-glucosamine | cytosol | - | EcDH1_1908 | - Closed in the default model.
GGGABADr: gamma-glutamyl-gamma aminobutyric acid dehydrogenase | gamma-glutamyl-gamma-butyraldehyde + H2O + Nicotinamide adenine dinucleotide phosphate <=> gamma-glutamyl-gamma aminobutyric acid + 2 H+ + Nicotinamide adenine dinucleotide phosphate - reduced | cytosol | 1.2.1.- | EcDH1_2346 | -
GGGABAH: gamma-glutamyl-gamma-aminobutyric acid hydrolase | gamma-glutamyl-gamma aminobutyric acid + H2O => 4-Aminobutanoate + L-Glutamate | cytosol | 3.5.1.94 | EcDH1_2348 | -
GGPTRCS: gamma glutamyl putrescine synthase | ATP + L-Glutamate + Putrescine => ADP + gamma-glutamyl-putrescine + H+ + Phosphate | cytosol | 6.3.1.11 | EcDH1_2349 | -
GGPTRCO: gamma glutamyl putrescine oxidase | gamma-glutamyl-putrescine + H2O + O2 => gamma-glutamyl-gamma-butyraldehyde + Hydrogen peroxide + Ammonium | cytosol | - | EcDH1_2345 | -

Genes: EcDH1_0159, EcDH1_3259, EcDH1_0130, EcDH1_3731, EcDH1_0510, EcDH1_0981, EcDH1_1719, EcDH1_0139, EcDH1_0791, EcDH1_1437, EcDH1_1436, EcDH1_3923, EcDH1_1233, EcDH1_0481, EcDH1_3569, EcDH1_2960, EcDH1_3250, EcDH1_2260, EcDH1_2346, EcDH1_0120, EcDH1_3907, EcDH1_3901, EcDH1_3097, EcDH1_3906, EcDH1_0610, EcDH1_0297, EcDH1_0483, EcDH1_0484, EcDH1_3537, EcDH1_3801, EcDH1_1130, EcDH1_1129, EcDH1_1128, EcDH1_1126, EcDH1_1496, EcDH1_2975, EcDH1_0821, EcDH1_1908, EcDH1_0009, EcDH1_0187, EcDH1_0010, EcDH1_2252, EcDH1_2448, EcDH1_2449, EcDH1_2450, EcDH1_1246, EcDH1_1245, EcDH1_1127, EcDH1_3258, EcDH1_3051, EcDH1_3401, EcDH1_0687, EcDH1_0135, EcDH1_3617, EcDH1_2031, EcDH1_2820, EcDH1_0886, EcDH1_0885, EcDH1_0950, EcDH1_0888, EcDH1_1283, EcDH1_1490, EcDH1_0341, EcDH1_0340, EcDH1_0339, EcDH1_1135, EcDH1_3937, EcDH1_0097, EcDH1_2959, EcDH1_2640, EcDH1_0577, EcDH1_3639, EcDH1_0011, EcDH1_1612, EcDH1_2885, EcDH1_2886, EcDH1_3873, EcDH1_2348, EcDH1_2345, EcDH1_2349, EcDH1_3151, EcDH1_0579, EcDH1_0900, EcDH1_0901, EcDH1_1567, EcDH1_4040, EcDH1_0717, EcDH1_0719, EcDH1_0718, EcDH1_4059, EcDH1_3729, EcDH1_0278, EcDH1_0609, EcDH1_2250, EcDH1_3214, EcDH1_3257, EcDH1_3254, EcDH1_3104, EcDH1_2612, EcDH1_3730, EcDH1_3797, EcDH1_0129, EcDH1_3262, EcDH1_1525, EcDH1_2230, EcDH1_0889, EcDH1_4081, EcDH1_0106, EcDH1_1843, EcDH1_2030, EcDH1_3674, EcDH1_2904, EcDH1_3272, EcDH1_3275, EcDH1_3273, EcDH1_3484, EcDH1_3206, EcDH1_0296, EcDH1_0774, EcDH1_0776, EcDH1_3675, EcDH1_2741, EcDH1_2740, EcDH1_1089, EcDH1_0589, EcDH1_3256, EcDH1_1284, EcDH1_2258, EcDH1_2251, EcDH1_2248, paaA, EcDH1_2256, EcDH1_2255, EcDH1_2254, EcDH1_2253, EcDH1_2247, EcDH1_4069, EcDH1_0328, EcDH1_0994, EcDH1_2949, EcDH1_2663, EcDH1_1609, EcDH1_0588, EcDH1_0773, EcDH1_0333, EcDH1_3615, EcDH1_1359, EcDH1_3897, EcDH1_4215, EcDH1_3536, EcDH1_3795, EcDH1_0127, EcDH1_3538, EcDH1_4080, EcDH1_4082, EcDH1_0984, EcDH1_2125, EcDH1_0639, ttdB, EcDH1_3239, EcDH1_0573, EcDH1_0568, EcDH1_1562, EcDH1_1561, EcDH1_3755, EcDH1_1745, EcDH1_1746, EcDH1_0194, EcDH1_2451, EcDH1_3103, EcDH1_0580, EcDH1_3130, EcDH1_2883, EcDH1_2884, EcDH1_3096, EcDH1_3796, EcDH1_0145, EcDH1_0146, EcDH1_1919